Pathway: Biosynthesis of nucleotide sugars - Vreelandella alkaliphila
KEGG pathway halk01250
Organism: Vreelandella alkaliphila (Prokaryotes > Bacteria > other Gammaproteobacteria > Vreelandella)
Genes are placed on KEGG's reference pathway by orthology. The organism may not use every step.
Class: Pathway map

## UDP-MurNAc biosynthesis, Fru-6P => UDP-MurNAc (module M00995, complete in this genome)
(1) D-Fructose 6-phosphate => D-Glucosamine 6-phosphate. L-Glutamine + D-Fructose 6-phosphate <=> L-Glutamate + D-Glucosamine 6-phosphate (R00768, EC 2.6.1.16). Catalysed by glutamine---fructose-6-phosphate transaminase (isomerizing): CUU95_00890, glmS (CUU95_12740).
(2) D-Glucosamine 6-phosphate => alpha-D-Glucosamine 1-phosphate. alpha-D-Glucosamine 1-phosphate <=> D-Glucosamine 6-phosphate (R02060, EC 5.4.2.10). Catalysed by phosphoglucosamine mutase: CUU95_04230.
(3) alpha-D-Glucosamine 1-phosphate => N-Acetyl-alpha-D-glucosamine 1-phosphate. Acetyl-CoA + alpha-D-Glucosamine 1-phosphate <=> CoA + N-Acetyl-alpha-D-glucosamine 1-phosphate (R05332, EC 2.3.1.157). Catalysed by bifunctional UDP-N-acetylglucosamine pyrophosphorylase / glucosamine-1-phosphate N-acetyltransferase: glmU (CUU95_06085).
(4) N-Acetyl-alpha-D-glucosamine 1-phosphate => UDP-N-acetyl-alpha-D-glucosamine. UTP + N-Acetyl-alpha-D-glucosamine 1-phosphate <=> Diphosphate + UDP-N-acetyl-alpha-D-glucosamine (R00416, EC 2.7.7.23). Catalysed by bifunctional UDP-N-acetylglucosamine pyrophosphorylase / glucosamine-1-phosphate N-acetyltransferase: glmU.
(5) UDP-N-acetyl-alpha-D-glucosamine => UDP-N-acetyl-3-(1-carboxyvinyl)-D-glucosamine. Phosphoenolpyruvate + UDP-N-acetyl-alpha-D-glucosamine <=> UDP-N-acetyl-3-(1-carboxyvinyl)-D-glucosamine + Orthophosphate (R00660, EC 2.5.1.7). Catalysed by UDP-N-acetylglucosamine 1-carboxyvinyltransferase: murA (CUU95_13430).
(6) UDP-N-acetyl-3-(1-carboxyvinyl)-D-glucosamine => UDP-N-acetylmuramate. UDP-N-acetylmuramate + NAD+ <=> UDP-N-acetyl-3-(1-carboxyvinyl)-D-glucosamine + NADH + H+ (R03191, EC 1.3.1.98). Catalysed by UDP-N-acetylmuramate dehydrogenase: CUU95_13685. Alternatively: UDP-N-acetylmuramate + NADP+ <=> UDP-N-acetyl-3-(1-carboxyvinyl)-D-glucosamine + NADPH + H+ (R03192, EC 1.3.1.98). Catalysed by UDP-N-acetylmuramate dehydrogenase: CUU95_13685.

## ADP-LDmanHep biosynthesis, sedoheptulose-7P => ADP-LDmanHep (module M00064, complete in this genome)
(1) Sedoheptulose 7-phosphate <=> D-glycero-beta-D-manno-Heptose 7-phosphate (R05645, EC 5.3.1.28). Catalysed by D-sedoheptulose 7-phosphate isomerase: CUU95_13505.
(2) D-glycero-beta-D-manno-Heptose 7-phosphate => D-glycero-beta-D-manno-Heptose 1,7-bisphosphate. ATP + D-glycero-beta-D-manno-Heptose 7-phosphate <=> ADP + D-glycero-beta-D-manno-Heptose 1,7-bisphosphate (R05646, EC 2.7.1.167). Catalysed by D-beta-D-heptose 7-phosphate kinase / D-beta-D-heptose 1-phosphate adenosyltransferase: CUU95_05795.
(3) D-glycero-beta-D-manno-Heptose 1,7-bisphosphate => D-glycero-beta-D-manno-Heptose 1-phosphate. D-glycero-beta-D-manno-Heptose 1,7-bisphosphate + H2O <=> D-glycero-beta-D-manno-Heptose 1-phosphate + Orthophosphate (R05647, EC 3.1.3.82). Catalysed by D-glycero-D-manno-heptose 1,7-bisphosphate phosphatase: CUU95_05855.
(4) D-glycero-beta-D-manno-Heptose 1-phosphate => ADP-D-glycero-beta-D-manno-heptose. ATP + D-glycero-beta-D-manno-Heptose 1-phosphate <=> Diphosphate + ADP-D-glycero-beta-D-manno-heptose (R05644, EC 2.7.7.70). Catalysed by D-beta-D-heptose 7-phosphate kinase / D-beta-D-heptose 1-phosphate adenosyltransferase: CUU95_05795.
(5) ADP-D-glycero-beta-D-manno-heptose <=> ADP-L-glycero-beta-D-manno-heptose (R05176, EC 5.1.3.20). Catalysed by ADP-L-glycero-D-manno-heptose 6-epimerase: CUU95_05835.

## CMP-KDO biosynthesis, ribulose-5P => CMP-KDO (module M00063, complete in this genome)
(1) D-Ribulose 5-phosphate => D-Arabinose 5-phosphate. D-Arabinose 5-phosphate <=> D-Ribulose 5-phosphate (R01530, EC 5.3.1.13). Catalysed by arabinose-5-phosphate isomerase: CUU95_13395.
(2) D-Arabinose 5-phosphate => 3-Deoxy-D-manno-octulosonate 8-phosphate. 3-Deoxy-D-manno-octulosonate 8-phosphate + Orthophosphate <=> Phosphoenolpyruvate + D-Arabinose 5-phosphate + H2O (R03254, EC 2.5.1.55). Catalysed by 2-dehydro-3-deoxyphosphooctonate aldolase (KDO 8-P synthase): CUU95_02455.
(3) 3-Deoxy-D-manno-octulosonate 8-phosphate => 3-Deoxy-D-manno-octulosonate. 3-Deoxy-D-manno-octulosonate 8-phosphate + H2O <=> 3-Deoxy-D-manno-octulosonate + Orthophosphate (R03350, EC 3.1.3.45). Catalysed by 3-deoxy-D-manno-octulosonate 8-phosphate phosphatase (KDO 8-P phosphatase): CUU95_13390.
(4) 3-Deoxy-D-manno-octulosonate => CMP-3-deoxy-D-manno-octulosonate. CTP + 3-Deoxy-D-manno-octulosonate <=> Diphosphate + CMP-3-deoxy-D-manno-octulosonate (R03351, EC 2.7.7.38). Catalysed by 3-deoxy-manno-octulosonate cytidylyltransferase (CMP-KDO synthetase): CUU95_13675.

## dTDP-L-Rha biosynthesis, Glc-1P => dTDP-L-Rha (module M00793, complete in this genome)
(1) D-Glucose 1-phosphate => dTDP-glucose. dTTP + D-Glucose 1-phosphate <=> Diphosphate + dTDP-glucose (R02328, EC 2.7.7.24). Catalysed by glucose-1-phosphate thymidylyltransferase: rfbA (CUU95_12545).
(2) dTDP-glucose => dTDP-4-oxo-6-deoxy-D-glucose. dTDP-glucose <=> dTDP-4-oxo-6-deoxy-D-glucose + H2O (R06513, EC 4.2.1.46). Catalysed by dTDP-glucose 4,6-dehydratase: rfbB (CUU95_12530).
(3) dTDP-4-oxo-6-deoxy-D-glucose <=> dTDP-4-dehydro-beta-L-rhamnose (R06514, EC 5.1.3.13). Catalysed by dTDP-4-dehydrorhamnose 3,5-epimerase: rfbC (CUU95_02405), rfbC (CUU95_12560).
(4) dTDP-4-dehydro-beta-L-rhamnose => dTDP-L-rhamnose. dTDP-L-rhamnose + NADP+ <=> dTDP-4-dehydro-beta-L-rhamnose + NADPH + H+ (R02777, EC 1.1.1.133). Catalysed by dTDP-4-dehydrorhamnose reductase: CUU95_05195, rfbD (CUU95_12535).

## UDP-MurNAc biosynthesis, anhMurNAc => UDP-MurNAc (module M00996, complete in this genome)
(1) 1,6-Anhydro-N-acetyl-beta-muramate => N-Acetylmuramic acid 6-phosphate. ATP + 1,6-Anhydro-N-acetyl-beta-muramate + H2O <=> ADP + N-Acetylmuramic acid 6-phosphate (R12755, EC 2.7.1.170). Catalysed by anhydro-N-acetylmuramic acid kinase: CUU95_04070.
(2) N-Acetylmuramic acid 6-phosphate => N-Acetylmuramate. N-Acetylmuramic acid 6-phosphate + H2O <=> N-Acetylmuramate + Orthophosphate (R11785, EC 3.1.3.105). Catalysed by N-acetyl-D-muramate 6-phosphate phosphatase: CUU95_15265.
(3) N-Acetylmuramate => N-Acetylmuramic acid alpha-1-phosphate. N-Acetylmuramate + ATP <=> N-Acetylmuramic acid alpha-1-phosphate + ADP (R11024, EC 2.7.1.221). Catalysed by N-acetylmuramate 1-kinase: CUU95_10555.
(4) N-Acetylmuramic acid alpha-1-phosphate => UDP-N-acetylmuramate. N-Acetylmuramic acid alpha-1-phosphate + UTP <=> UDP-N-acetylmuramate + Diphosphate (R11025, EC 2.7.7.99). Catalysed by N-acetyl-alpha-D-muramate 1-phosphate uridylyltransferase: CUU95_10550.

## UDP-Glc biosynthesis, Glc => UDP-Glc (module M00549, complete in this genome)
(1) alpha-D-Glucose => alpha-D-Glucose 6-phosphate. ATP + alpha-D-Glucose <=> ADP + alpha-D-Glucose 6-phosphate (R01786, EC 2.7.1.2). Catalysed by glucokinase: glk (CUU95_17140).
(2) alpha-D-Glucose 6-phosphate => D-Glucose 1-phosphate. D-Glucose 1-phosphate <=> alpha-D-Glucose 6-phosphate (R00959, EC 5.4.2.2). Catalysed by phosphoglucomutase: CUU95_12700; phosphomannomutase / phosphoglucomutase: CUU95_03495.
(3) D-Glucose 1-phosphate => UDP-glucose. UTP + D-Glucose 1-phosphate <=> Diphosphate + UDP-glucose (R00289, EC 2.7.7.9). Catalysed by UTP--glucose-1-phosphate uridylyltransferase: CUU95_12710.

## GDP-DDmanHep biosynthesis, sedoheptulose-7P => GDP-DDmanHep (module M01028, partly present)
(1) Sedoheptulose 7-phosphate <=> D-glycero-alpha-D-manno-Heptose 7-phosphate (R09769, EC 5.3.1.28). Catalysed by D-sedoheptulose 7-phosphate isomerase: CUU95_13505.
(2) D-glycero-alpha-D-manno-Heptose 7-phosphate => D-glycero-alpha-D-manno-Heptose 1,7-bisphosphate. Reaction R09770. No gene is listed for this step.
(3) D-glycero-alpha-D-manno-Heptose 1,7-bisphosphate => D-glycero-alpha-D-manno-Heptose 1-phosphate. D-glycero-alpha-D-manno-Heptose 1,7-bisphosphate + H2O <=> D-glycero-alpha-D-manno-Heptose 1-phosphate + Orthophosphate (R09771, EC 3.1.3.83). Catalysed by D-glycero-D-manno-heptose 1,7-bisphosphate phosphatase: CUU95_05855.
(4) D-glycero-alpha-D-manno-Heptose 1-phosphate => GDP-D-glycero-alpha-D-manno-heptose. Reaction R09772. No gene is listed for this step.

## GDP-Man biosynthesis, Man => GDP-Man (module M01015, partly present)
(1) D-Mannose => D-Mannose 6-phosphate. Reaction R01326. No gene is listed for this step.
(2) D-Mannose 6-phosphate <=> D-Mannose 1-phosphate (R01818, EC 5.4.2.8). Catalysed by phosphomannomutase / phosphoglucomutase: CUU95_03495.
(3) D-Mannose 1-phosphate => GDP-mannose. GTP + D-Mannose 1-phosphate <=> Diphosphate + GDP-mannose (R00885, EC 2.7.7.13). Catalysed by mannose-1-phosphate guanylyltransferase: CUU95_01270.

## Further reactions
  D-Glucose 1-phosphate => CDP-glucose. CTP + D-Glucose 1-phosphate <=> Diphosphate + CDP-glucose (R00956, EC 2.7.7.33). Catalysed by glucose-1-phosphate cytidylyltransferase: rfbF (CUU95_02415).
  CDP-4-dehydro-6-deoxy-D-glucose => CDP-4-dehydro-3,6-dideoxy-D-glucose. CDP-4-dehydro-3,6-dideoxy-D-glucose + NAD+ + H2O <=> CDP-4-dehydro-6-deoxy-D-glucose + NADH + H+ (R03391, EC 1.17.1.1). Catalysed by CDP-4-dehydro-6-deoxyglucose reductase, E3: CUU95_03290.
  CDP-4-dehydro-6-deoxy-D-glucose => CDP-4-dehydro-3,6-dideoxy-D-glucose. CDP-4-dehydro-3,6-dideoxy-D-glucose + NADP+ + H2O <=> CDP-4-dehydro-6-deoxy-D-glucose + NADPH + H+ (R03392, EC 1.17.1.1). Catalysed by CDP-4-dehydro-6-deoxyglucose reductase, E3: CUU95_03290.
  UDP-glucose => UDP-glucuronate. UDP-glucose + H2O + 2 NAD+ <=> UDP-glucuronate + 2 NADH + 2 H+ (R00286, EC 1.1.1.22). Catalysed by UDPglucose 6-dehydrogenase: CUU95_12520, CUU95_12580, CUU95_15275.
  UDP-glucose <=> UDP-alpha-D-galactose (R00291, EC 5.1.3.2). Catalysed by UDP-glucose 4-epimerase: galE (CUU95_12620).
  alpha-D-Glucose 6-phosphate <=> D-Fructose 6-phosphate (R13199, EC 5.3.1.9). Catalysed by glucose-6-phosphate isomerase: CUU95_12705, CUU95_13065, CUU95_17340.
  N-Acetyl-D-glucosamine => N-Acetyl-alpha-D-glucosamine 1-phosphate. N-Acetyl-D-glucosamine + ATP <=> N-Acetyl-alpha-D-glucosamine 1-phosphate + ADP (R08968, EC 2.7.1.162, 2.7.1.-). Catalysed by N-acetylmuramate 1-kinase: CUU95_10555.
  D-Fructose => D-Fructose 6-phosphate. ATP + D-Fructose <=> ADP + D-Fructose 6-phosphate (R00760, EC 2.7.1.4). Catalysed by fructokinase: CUU95_17150.

## Modules complete in this genome
  CMP-KDO biosynthesis, ribulose-5P => CMP-KDO (M00063)
  ADP-LDmanHep biosynthesis, sedoheptulose-7P => ADP-LDmanHep (M00064)
  UDP-Glc biosynthesis, Glc => UDP-Glc (M00549)
  dTDP-L-Rha biosynthesis, Glc-1P => dTDP-L-Rha (M00793)
  UDP-GlcNAc biosynthesis, prokaryotes, Fru-6P => UDP-GlcNAc (M00909)
  UDP-MurNAc biosynthesis, Fru-6P => UDP-MurNAc (M00995)
  UDP-MurNAc biosynthesis, anhMurNAc => UDP-MurNAc (M00996)
